Lactobacillus farciminis strain CNCM-I-3699-R (Tjmoutinho/Lactobacillus): Isoquinoline alkaloid biosynthesis
Organism: Companilactobacillus farciminis
3 reactions and 1 gene.
The model file names no subsystems; reactions are grouped by the subsystem or pathway that their identifiers have in BiGG, VMH, KEGG or MetaCyc, so a group may be only a fragment of its pathway.

1. (S)-Tetrahydrocolumbamine:oxigen oxidoreductase, EC 1.3.3.8
   2 O2 + H+ + Isocorypalmine ⇌ 2 H2O2 + Columbamine  (cytosol)
   Genes: 1612_._28_._peg_._2206

2. tetrahydropalmatine:oxygen oxidoreductase, EC 1.3.3.8
   2 O2 + H+ + Tetrahydropalmatine ⇌ 2 H2O2 + Palmatine  (cytosol)
   Genes: 1612_._28_._peg_._2206

3. (S)-Tetrahydroberberine:oxigen oxidoreductase, EC 1.3.3.8
   2 O2 + H+ + (S)-Canadine ⇌ 2 H2O2 + Berberine  (cytosol)
   Genes: 1612_._28_._peg_._2206